KBase model GCF_000183745.1, a genome-scale metabolic model of Oceanithermus profundus DSM 14977: subsystems with one or two reactions
The model file names no subsystems; reactions are grouped by the subsystem or pathway that their identifiers have in BiGG, VMH, KEGG or MetaCyc, so a group may be only a fragment of its pathway.

1. (S)-3-Hydroxybutanoyl-CoA:NADP+ oxidoreductase, EC 1.1.1.157
   NADP + (S)-3-Hydroxybutyryl-CoA <-> NADPH + H+ + Acetoacetyl-CoA  (cytosol)
   Genes: OCEPR_RS04360
2. 4-Carboxymuconolactone carboxy-lyase, EC 4.1.1.44
   H+ + 4-Carboxymuconolactone -> CO2 + 3-oxoadipate-enol-lactone  (cytosol)
   Genes: OCEPR_RS09530
Subsystem: Benzoate degradation

1. S-ribosylhomocysteine lyase, EC 4.4.1.21
   S-Ribosylhomocysteine -> Homocysteine + 4-5-dihydroxy-2-3-pentanedione  (cytosol)
   Genes: OCEPR_RS09810
Subsystem: S-adenosyl-L-methionine cycle I

1. ATP:D-xylulose 5-phosphotransferase, EC 2.7.1.17
   ATP + D-Lyxulose <-> ADP + H+ + D-Xylulose5-phosphate  (cytosol)
   Genes: OCEPR_RS10590
Subsystem: Pentose and glucuronate interconversions

1. sn-glycerol 3-phosphate:ubiquinone-8 oxidoreductase, EC 1.1.5.3, 1.1.99.5
   Glycerol-3-phosphate + Ubiquinone-8 -> Glycerone-phosphate + Ubiquinol-8  (cytosol)
   Genes: OCEPR_RS09100
2. anaerobic glycerol-3-phosphate dehydrogenase, EC 1.1.5.3, 1.1.99.5
   Glycerol-3-phosphate + 2-Demethylmenaquinone 8 -> Glycerone-phosphate + 2-Demethylmenaquinol 8  (cytosol)
   Genes: OCEPR_RS09100
Subsystem: glycerol-3-phosphate to cytochrome bo oxidase electron transfer

1. diphosphate phosphohydrolase, EC 3.6.1.1
   H2O + PPi -> 2 Phosphate + H+  (cytosol)
   Genes: OCEPR_RS11260
Subsystem: (aminomethyl)phosphonate degradation

1. O3-acetyl-L-serine:thiosulfate 2-amino-2-carboxyethyltransferase (reducing, L-cysteine-forming), EC 2.5.1.47, 2.5.1.49
   H2S2O3 + O-Acetyl-L-serine + trdrd -> Acetate + H+ + Sulfite + L-Cysteine + trdox  (cytosol)
   Genes: OCEPR_RS03005
Subsystem: Cysteine Metabolism

1. ATP:acetate phosphotransferase, EC 2.7.2.1, 2.7.2.15
   ATP + Acetate <-> ADP + Acetylphosphate  (cytosol)
   Genes: OCEPR_RS04830
Subsystem: Taurine and hypotaurine metabolism

1. H2Ot5
   H2O [cytosol] -> H2O [extracellular space]
Subsystem: Transport, Vacuolar

1. 1D-myo-Inositol 1-phosphate phosphohydrolase, EC 3.1.3.25
   H2O + Inositol 1-phosphate -> Phosphate + L-Inositol  (cytosol)
   Genes: OCEPR_RS04490
2. 1D-myo-Inositol 4-phosphate phosphohydrolase, EC 3.1.3.25
   H2O + Inositol 4-phosphate -> Phosphate + L-Inositol  (cytosol)
   Genes: OCEPR_RS04490
Subsystem: Inositol phosphate metabolism

1. dihydroorotic acid (menaquinone-8), EC 1.3.3.1
   S-Dihydroorotate + Menaquinone 8 -> Orotate + Menaquinol 8  (cytosol)
   Genes: OCEPR_RS04845 and OCEPR_RS04850
Subsystem: Purine and Pyrimidine Biosynthesis

1. calcium transport in/out via proton antiporter, EC 2.A.19.-.-
   Ca2+ [cytosol] + H+ [extracellular space] <-> Ca2+ [extracellular space] + H+ [cytosol]
   Genes: OCEPR_RS05690
2. phosphate transport in/out via three Na+ symporter, EC 2.A.58.-.-
   Phosphate [extracellular space] + 3 Na+ [extracellular space] <-> Phosphate [cytosol] + 3 Na+ [cytosol]
   Genes: OCEPR_RS06320
Subsystem: Transport, extracellular

1. UDP-N-acetyl-D-mannosamine:N-acetyl-beta-D-glucosaminyldiphosphoundecaprenol beta-1,4-N-acetylmannosaminyltransferase, EC 2.4.1.187
   UDP-N-acetyl-D-mannosamine + Undecaprenyl diphospho N-acetyl-glucosamine <-> UDP + N-Acetyl-beta-D-mannosaminyl-1,4-N-acetyl-D- glucosaminyldiphosphoundecaprenol  (cytosol)
   Genes: OCEPR_RS04070
Subsystem: poly(ribitol phosphate) wall teichoic acid biosynthesis I (B. subtilis)

1. (5-Glutamyl)-peptide:amino-acid 5-glutamyltransferase, EC 2.3.2.2
   L-Glutamate + L-3-Cyanoalanine <-> H2O + gamma-Glutamyl-beta-cyanoalanine  (cytosol)
   Genes: OCEPR_RS04745
Subsystem: Cyanoamino acid metabolism

1. 2,5-Dihydro-5-oxofuran-2-acetate lyase (decyclizing), EC 5.5.1.1
   Muconolactone <-> H+ + cis,cis-Muconate  (cytosol)
   Genes: OCEPR_RS10615 and OCEPR_RS00900
Subsystem: catechol degradation to beta-ketoadipate

1. trans-hexaprenyltranstransferase, EC 2.5.1.-, 2.5.1.30
   Isopentenyldiphosphate + all-trans-Hexaprenyl diphosphate -> PPi + H+ + all-trans-Heptaprenyl diphosphate  (cytosol)
   Genes: OCEPR_RS08415 and OCEPR_RS11265
Subsystem: Teichoic acid biosynthesis

1. acyl-CoA:sn-glycerol-3-phosphate 1-O-acyltransferase, EC 2.3.1.15
   Glycerol-3-phosphate + strcoa -> CoA + 1-octadecanoyl-sn-glycerol 3-phosphate  (cytosol)
   Genes: OCEPR_RS07700 and OCEPR_RS09590 and OCEPR_RS03795
Subsystem: superpathway of phospholipid biosynthesis I (bacteria)

1. Sedoheptulose 1,7-bisphosphate D-glyceraldehyde-3-phosphate-lyase, EC 4.1.2.-, 4.1.2.13
   Sedoheptulose 1,7-bisphosphate <-> Glycerone-phosphate + D-Erythrose4-phosphate  (cytosol)
   Genes: OCEPR_RS02250
2. D-Fructose 6-phosphate:D-glyceraldehyde-3-phosphate glycolaldehyde transferase, EC 2.2.1.1
   D-fructose-6-phosphate + Glyceraldehyde3-phosphate <-> D-Xylulose5-phosphate + D-Erythrose4-phosphate  (cytosol)
   Genes: OCEPR_RS08385 or OCEPR_RS11025 or OCEPR_RS11030
Subsystem: Carbon fixation in photosynthetic organisms

1. Undecaprenyl-diphospho-N-acetylmuramoyl-(N-acetylglucosamine)-, EC 6.3.1.2
   ATP + NH3 + Undecaprenyl-diphospho-N-acetylmuramoyl-(N-acetylglucosamine)-L-alanyl-D-glutamyl-L-lysyl-D-alanyl-D-alanine -> ADP + Phosphate + H+ + Undecaprenyl-diphospho-N-acetylmuramoyl-(N-acetylglucosamine)-L-alanyl-D-glutaminyl-L-lysyl-D-alanyl-D-alanine  (cytosol)
   Genes: OCEPR_RS04445
Subsystem: Peptidoglycan Metabolism

1. ATP:D-tagatose-6-phosphate 1-phosphotransferase, EC 2.7.1.11, 2.7.1.144, 2.7.1.56
   ATP + D-Tagatose 6-phosphate <-> ADP + H+ + D-Tagatose 1,6-biphosphate  (cytosol)
   Genes: OCEPR_RS08555
2. UDPglucose 4-epimerase, EC 5.1.3.2
   UDP-glucose <-> UDP-galactose  (cytosol)
   Genes: OCEPR_RS10905
Subsystem: Galactose metabolism

1. (1R,2S)-1-hydroxybutane-1,2,4-tricarboxylate:NAD+ oxidoreductase (decarboxylating), EC 1.1.1.155, 1.1.1.87
   NAD + Homoisocitrate <-> NADH + H+ + Oxaloglutarate  (cytosol)
   Genes: OCEPR_RS07005
2. diaminopimelate dehydrogenase
   NADPH + NH3 + 2 H+ + tetrahydrodipicolinate -> NADP + meso-2,6-Diaminopimelate  (cytosol)
Subsystem: Threonine and Lysine Metabolism

1. Superoxide:superoxide oxidoreductase, EC 1.15.1.1
   2 H+ + 2 O2- -> O2 + H2O2  (cytosol)
   Genes: OCEPR_RS04785
Subsystem: superoxide radicals degradation

1. GTP 7,8-8,9-dihydrolase, EC 3.5.4.16
   H2O + GTP -> Formate + H+ + 7,8-Dihydroneopterin 3'-triphosphate  (cytosol)
   Genes: OCEPR_RS08755
2. 1,4-dihydroxy-2-naphthoate octaprenyltransferase, EC 2.5.1.74
   1-4-Dihydroxy-2-naphthoate + Farnesylfarnesylgeraniol -> CO2 + PPi + 2-Demethylmenaquinol 8  (cytosol)
Subsystem: superpathway of chorismate metabolism

1. fumarate reductase, EC 1.3.99.1
   Fumarate + Menaquinol 8 <-> Succinate + Menaquinone 8  (cytosol)
   Genes: OCEPR_RS07625 or (OCEPR_RS07615 and OCEPR_RS07620) or (OCEPR_RS07625 and OCEPR_RS07630)
2. fumarate reductase, EC 1.3.99.1
   Fumarate + 2-Demethylmenaquinol 8 <-> Succinate + 2-Demethylmenaquinone 8  (cytosol)
   Genes: OCEPR_RS07625 or (OCEPR_RS07615 and OCEPR_RS07620) or (OCEPR_RS07625 and OCEPR_RS07630)
Subsystem: Citric Acid Cycle

1. NADH dehydrogenase (ubiquinone-8 & 3.5 protons), EC 1.6.5.3
   NADH [cytosol] + 4.5 H+ [cytosol] + Ubiquinone-8 [cytosol] <-> NAD [cytosol] + 3.5 H+ [extracellular space] + Ubiquinol-8 [cytosol]
   Genes: OCEPR_RS03810 or OCEPR_RS03330 or (OCEPR_RS03510 and OCEPR_RS03525 and OCEPR_RS03545 and OCEPR_RS12215 and OCEPR_RS03345 and OCEPR_RS03335 and OCEPR_RS03505 and OCEPR_RS03535 and OCEPR_RS03515 and OCEPR_RS03530 and OCEPR_RS03550 and OCEPR_RS03555 and OCEPR_RS03305 and OCEPR_RS03495 and OCEPR_RS03320 and OCEPR_RS03300 and OCEPR_RS03315 and OCEPR_RS03490 and OCEPR_RS03540 and OCEPR_RS03520 and OCEPR_RS12220 and OCEPR_RS03340 and OCEPR_RS03500 and OCEPR_RS10235 and OCEPR_RS03350)
Subsystem: Oxidoreduction of electron transfer metabolites

1. Farnesyl diphosphate:Isopentenyl diphosphate farnesyl cistransferase, EC 2.5.1.-
   Isopentenyldiphosphate + Farnesyldiphosphate -> PPi + H+ + trans,trans,cis-Geranylgeranyl diphosphate  (cytosol)
   Genes: OCEPR_RS05495
Subsystem: rubber biosynthesis

1. L-tryptophan indole-lyase (deaminating; pyruvate-forming), EC 4.1.99.1
   H2O + L-Tryptophan -> NH3 + Pyruvate + indol  (cytosol)
   Genes: OCEPR_RS08680
Subsystem: Tryptophan metabolism

1. D-Fructose 1-phosphate D-glyceraldehyde-3-phosphate-lyase, EC 4.1.2.13
   D-fructose-1-phosphate <-> Glycerone-phosphate + D-Glyceraldehyde  (cytosol)
   Genes: OCEPR_RS02250
Subsystem: Fructose and mannose metabolism

1. glutathione gamma-glutamylaminopeptidase, EC 2.3.2.2, 3.4.19.13
   H2O + GSH <-> L-Glutamate + Cys-Gly  (cytosol)
   Genes: OCEPR_RS04745
2. L-cysteinylglycine dipeptidase, EC 3.4.11.1, 3.4.11.2, 3.4.11.23
   H2O + Cys-Gly <-> Glycine + L-Cysteine  (cytosol)
   Genes: OCEPR_RS08105 or OCEPR_RS09295 or (OCEPR_RS08620 and OCEPR_RS05615) or OCEPR_RS06150 or OCEPR_RS06150
Subsystem: Glutathione metabolism

1. alanine racemase, EC 5.1.1.1
   L-Alanine <-> D-Alanine  (cytosol)
   Genes: OCEPR_RS07725
2. D-AlanineD-Alanine ligase (ADP-forming), EC 6.3.2.4
   ATP + 2 D-Alanine -> ADP + Phosphate + H+ + Ala-Ala  (cytosol)
Subsystem: D-Alanine metabolism

1. dihydronicotinamide adenine dinucleotide-coenzyme Q reductase, EC 1.6.5.2, 1.6.5.3, 1.6.5.9
   NADH + H+ + Ubiquinone-8 -> NAD + Ubiquinol-8  (cytosol)
   Genes: OCEPR_RS10340
2. fumarate reductase complex (i.e. FRD, involved in anaerobic respiration, repressed in aerobic respiration), EC 1.3.5.1, 1.3.99.1
   Succinate + Ubiquinone-8 <-> Fumarate + Ubiquinol-8  (cytosol)
   Genes: OCEPR_RS07625 or (OCEPR_RS07615 and OCEPR_RS07620) or (OCEPR_RS07625 and OCEPR_RS07630)
Subsystem: aerobic respiration I (cytochrome c)

1. geranylgeranyl-diphosphate:isopentenyl-diphosphate transtransferase, EC 2.5.1.81
   Isopentenyldiphosphate + Geranylgeranyl diphosphate -> PPi + H+ + pendp  (cytosol)
   Genes: OCEPR_RS08415 and OCEPR_RS11265
Subsystem: ophiobolin F biosynthesis

1. (R)-3-Hydroxybutanoate:NAD+ oxidoreductase, EC 1.1.1.30
   NAD + (R)-3-Hydroxybutanoate <-> NADH + H+ + Acetoacetate  (cytosol)
   Genes: OCEPR_RS10510
2. (S)-3-hydroxy-3-methylglutaryl-CoA acetoacetate-lyase (acetyl-CoA-forming), EC 4.1.3.4
   HMG-CoA <-> Acetyl-CoA + Acetoacetate  (cytosol)
   Genes: OCEPR_RS06780
Subsystem: Synthesis and degradation of ketone bodies

1. UDP-N-acetyl-D-glucosamine:undecaprenyl-phosphate N-acetyl-D-glucosamine phosphotransferase, EC 2.7.8.33
   UDP-N-acetylglucosamine + Undecaprenylphosphate <-> UMP + Undecaprenyl diphospho N-acetyl-glucosamine  (cytosol)
   Genes: OCEPR_RS03605
Subsystem: enterobacterial common antigen biosynthesis

1. PPTT, EC 2.5.1.-, 2.5.1.33
   Isopentenyldiphosphate + pendp -> PPi + H+ + all-trans-Hexaprenyl diphosphate  (cytosol)
   Genes: OCEPR_RS08415 and OCEPR_RS11265
Subsystem: Quinone Biosynthesis

1. acyl-coenzyme A ligase, EC 6.2.1.3
   ATP + CoA + ocdca -> PPi + AMP + H+ + strcoa  (cytosol)
   Genes: OCEPR_RS04685 and OCEPR_RS04680 and OCEPR_RS06130 and OCEPR_RS11055
2. acyl-coenzyme A ligase, EC 6.2.1.3
   ATP + CoA + Myristic acid -> PPi + AMP + H+ + Myristoyl-CoA  (cytosol)
   Genes: OCEPR_RS04685 and OCEPR_RS04680 and OCEPR_RS06130 and OCEPR_RS11055
Subsystem: long-chain fatty acid activation

1. 3-Hydroxy-2-methylpropanoate:NAD+ oxidoreductase, EC 1.1.1.31
   NAD + 3-Hydroxyisobutyrate <-> NADH + H+ + 3-Oxo-2-methylpropanoate  (cytosol)
   Genes: OCEPR_RS08955 or OCEPR_RS04690
2. 3-isopropylmalate dehydrogenase
   NAD + 2-Isopropylmalate -> NADH + CO2 + 4MOP  (cytosol)
Subsystem: Valine, leucine, and isoleucine metabolism

1. 2-oxoglutarate synthase (rev), EC 1.2.7.3
   CO2 + H+ + Succinyl-CoA + Reducedferredoxin <-> CoA + 2-Oxoglutarate + Oxidizedferredoxin  (cytosol)
   Genes: (OCEPR_RS06180 and OCEPR_RS08895) or (OCEPR_RS08900 and OCEPR_RS06175)
Subsystem: Central Metabolism

1. Succinate:(acceptor) oxidoreductase, EC 1.3.99.1
   Fumarate + FADH2 -> FAD + Succinate + H+  (cytosol)
   Genes: OCEPR_RS07615 or OCEPR_RS07620 or (OCEPR_RS07625 and OCEPR_RS07630)
Subsystem: Carbon fixation pathways in prokaryotes

1. potassium transport out via proton antiport, EC 2.A.37.-.-
   H+ [extracellular space] + K+ [cytosol] <-> H+ [cytosol] + K+ [extracellular space]
   Genes: OCEPR_RS09710 or (OCEPR_RS00920 and OCEPR_RS09705)
Subsystem: Channel-type facilitator

1. adenylate kinase (Inorganic triphosphate)
   AMP + Triphosphate <-> ADP + PPi  (cytosol)
   Genes: OCEPR_RS08110
Subsystem: Nucleotide Metabolism

1. arsenite transporter via uniport
   Arsenite [cytosol] <-> Arsenite [extracellular space]
   Genes: OCEPR_RS03400
Subsystem: arsenic detoxification (mammals)

1. (S)-dihydroorotate:quinone oxidoreductase, EC 1.3.3.1, 1.3.5.2
   S-Dihydroorotate + Ubiquinone-8 -> Orotate + Ubiquinol-8  (cytosol)
   Genes: OCEPR_RS04845 and OCEPR_RS04850
Subsystem: superpathway of histidine, purine, and pyrimidine biosynthesis

1. Potassium uptake, EC 1.A.1.-.-
   K+ [extracellular space] <-> K+ [cytosol]
   Genes: OCEPR_RS09585 and OCEPR_RS08030
Subsystem: Transport, Outer Membrane Porin

1. Ferredoxin:NADP+ oxidoreductase, EC 1.18.1.2
   NADP + H+ + Reducedferredoxin <-> NADPH + Oxidizedferredoxin  (cytosol)
   Genes: OCEPR_RS01785
Subsystem: Respiration

1. ATP:Sedoheptulose 7-phosphate 1-phosphotransferase, EC 2.7.1.11
   ATP + Sedoheptulose7-phosphate <-> ADP + H+ + Sedoheptulose 1,7-bisphosphate  (cytosol)
   Genes: OCEPR_RS08555
Subsystem: sedoheptulose bisphosphate bypass

1. fatty-acid--CoA ligase (octadecenoate)
   ATP + CoA + octadecenoate -> PPi + AMP + Octadecenoyl-CoA  (cytosol)
   Genes: OCEPR_RS04685 and OCEPR_RS04680 and OCEPR_RS06130 and OCEPR_RS11055
Subsystem: Fatty acid activation

1. b-ketoacyl synthetase (n-C14:0)
   12 NADPH + Acetyl-CoA + 17 H+ + 6 Malonyl-CoA -> 5 H2O + 12 NADP + 7 CoA + 6 CO2 + Myristic acid  (cytosol)
Subsystem: Lipids

1. D-arabinose-5-phosphate aldose-ketose-isomerase, EC 5.3.1.13
   D-Ribulose5-phosphate -> D-Arabinose5-phosphate  (cytosol)
Subsystem: superpathway of (Kdo)2-lipid A biosynthesis

1. Fatty acid biosynthesis (n-C18:0)
   16 NADPH + 15 H+ + Acetoacetyl-ACP + 7 Malonyl-acyl-carrierprotein- -> 8 H2O + 16 NADP + 7 CO2 + 7 ACP + Octadecanoyl-ACP  (cytosol)
Subsystem: Fatty acid synthesis

1. 4-Hydroxybenzaldehyde:NADP+ oxidoreductase, EC 1.2.1.7
   H2O + NADP + p-Hydroxybenzaldehyde -> NADPH + 2 H+ + 4-Hydroxybenzoate  (cytosol)
Subsystem: Toluene degradation

1. UDPglucose:D-glucose-6-phosphate 1-alpha-D-glucosyltransferase, EC 2.4.1.15
   UDP + Trehalose 6-phosphate -> UDP-glucose + D-glucose-6-phosphate  (cytosol)
Subsystem: trehalose biosynthesis I

1. L-Aspartate-4-semialdehyde hydro-lyase (adding pyruvate and cyclizing), EC 4.2.1.52
   Pyruvate + L-Aspartate4-semialdehyde -> 2 H2O + H+ + Dihydrodipicolinate  (cytosol)
Subsystem: L-lysine biosynthesis I

1. heptosyltransferase I (LPS core synthesis), EC 2.4.-.-
   3 H+ + kdo2-lipid a + ADP-L-glycero-D-manno-heptose -> ADP + heptosyl-kdo2-lipidA  (cytosol)
2. heptosyltransferase II (LPS core synthesis), EC 2.-.-.-
   ADP-L-glycero-D-manno-heptose + heptosyl-kdo2-lipidA -> ADP + heptosyl-heptosyl-kdo2-lipidA  (cytosol)
Subsystem: Lipid A-core biosynthesis (E. coli K-12)